Purine metabolism in an organism or community that the file does not name
Subsystem of gapfilled_cpd00099_c0 (C-CoMP-STC/GEM-mit1002), a genome-scale metabolic model of an organism or community that the file does not name. It holds 79 reactions and 54 genes.
The model file names no subsystems; reactions are grouped by the subsystem or pathway that their identifiers have in BiGG, VMH, KEGG or MetaCyc, so a group may be only a fragment of its pathway.

1. XTP pyrophosphohydrolase, EC 3.6.1.-, 3.6.1.19, 3.6.1.66
   H2O + XTP -> PPi + 2 H+ + XMP  (cytosol)
   Genes: 916

2. Xanthosine-5'-phosphate:L-glutamine amido-ligase (AMP-forming), EC 6.3.5.2
   H2O + ATP + L-Glutamine + XMP -> PPi + AMP + L-Glutamate + 3 H+ + GMP  (cytosol)
   Genes: 2680 or 2680

3. Guanosine 5'-monophosphate phosphohydrolase, EC 3.1.3.5
   H2O + GMP -> Phosphate + Guanosine  (cytosol)
   Genes: 684 or 849 or 498

4. Guanosine ribohydrolase, EC 3.2.2.1, 3.2.2.8
   H2O + Guanosine <-> D-Ribose + Guanine  (cytosol)
   Genes: 2886

5. Xanthosine ribohydrolase, EC 3.2.2.1, 3.2.2.8
   H2O + Xanthosine <-> D-Ribose + XAN  (cytosol)
   Genes: 2886

6. Inosine ribohydrolase, EC 3.2.2.1, 3.2.2.2, 3.2.2.8
   H2O + Inosine <-> D-Ribose + HYXN  (cytosol)
   Genes: 2886

7. IMP:diphosphate phospho-D-ribosyltransferase, EC 2.4.2.8
   PRPP + HYXN -> PPi + H+ + IMP  (cytosol)
   Genes: 1584

8. IMP:L-aspartate ligase (GDP-forming), EC 6.3.4.4
   GTP + L-Aspartate + IMP -> Phosphate + GDP + 2 H+ + Adenylosuccinate  (cytosol)
   Genes: 516

9. N6-(1,2-dicarboxyethyl)AMP AMP-lyase (fumarate-forming), EC 4.3.2.2
   Adenylosuccinate <-> AMP + Fumarate  (cytosol)
   Genes: 1750 or 1750

10. 1-(5'-Phosphoribosyl)-5-amino-4-(N-succinocarboxamide)-imidazole AMP-lyase, EC 4.3.2.2
   SAICAR <-> H+ + Fumarate + AICAR  (cytosol)
   Genes: 1750

11. 1-(5'-Phosphoribosyl)-5-amino-4-imidazolecarboxamide:pyrophosphate phosphoribosyltransferase, EC 2.4.2.7
   PPi + H+ + AICAR <-> PRPP + 5-Amino-4-imidazolecarboxyamide  (cytosol)
   Genes: 2569

12. AMP:diphosphate phospho-D-ribosyltransferase, EC 2.4.2.7, 2.4.2.8
   PRPP + Adenine -> PPi + AMP + H+  (cytosol)
   Genes: 2569

13. 5-phosphoribosylamine:diphosphate phospho-alpha-D-ribosyltransferase (glutamate-amidating), EC 2.4.2.14
   H2O + L-Glutamine + PRPP -> PPi + L-Glutamate + H+ + 5-Phosphoribosylamine  (cytosol)
   Genes: 2439

14. 5-Phospho-D-ribosylamine:glycine ligase (ADP-forming), EC 6.3.4.13
   ATP + Glycine + 5-Phosphoribosylamine -> ADP + Phosphate + H+ + GAR  (cytosol)
   Genes: 3840

15. 10-Formyltetrahydrofolate:5'-phosphoribosylglycinamide formyltransferase, EC 2.1.2.2
   10-Formyltetrahydrofolate + GAR <-> H+ + Tetrahydrofolate + N-Formyl-GAR  (cytosol)
   Genes: 2135

16. 10-Formyltetrahydrofolate:5'-phosphoribosyl-5-amino-4-imidazolecarboxamide formyltransferase, EC 2.1.2.3
   10-Formyltetrahydrofolate + AICAR <-> Tetrahydrofolate + FAICAR  (cytosol)
   Genes: 3838

17. IMP 1,2-hydrolase (decyclizing), EC 2.1.2.3, 3.5.4.10
   H2O + IMP <-> FAICAR  (cytosol)
   Genes: 3838

18. 5'-Phosphoribosylformylglycinamide:L-glutamine amido-ligase (ADP-forming), EC 6.3.5.3
   H2O + ATP + L-Glutamine + N-Formyl-GAR -> ADP + Phosphate + L-Glutamate + H+ + 5'-Phosphoribosylformylglycinamidine  (cytosol)
   Genes: 1000 and 1000

19. 2-(Formamido)-N1-(5-phosphoribosyl)acetamidine cyclo-ligase (ADP-forming), EC 6.3.3.1
   ATP + 5'-Phosphoribosylformylglycinamidine -> ADP + Phosphate + H+ + AIR  (cytosol)
   Genes: 2134

20. 5-amino-1-(5-phospho-D-ribosyl)imidazole:carbon-dioxide ligase (ADP-forming), EC 6.3.4.18
   ATP + H2CO3 + AIR -> ADP + Phosphate + H+ + 5-phosphoribosyl-5-carboxyaminoimidazole  (cytosol)
   Genes: 506

21. 5-carboxyamino-1-(5-phospho-D-ribosyl)imidazole carboxymutase, EC 5.4.99.18
   5-phosphoribosyl-5-carboxyaminoimidazole <-> 5'-Phosphoribosyl-4-carboxy-5-aminoimidazole  (cytosol)
   Genes: 505

22. 1-(5-Phosphoribosyl)-5-amino-4-carboxyimidazole:L-aspartate ligase (ADP-forming), EC 6.3.2.6
   ATP + L-Aspartate + 5'-Phosphoribosyl-4-carboxy-5-aminoimidazole -> ADP + Phosphate + H+ + SAICAR  (cytosol)
   Genes: 2120

23. GMP:diphosphate 5-phospho-alpha-D-ribosyltransferase, EC 2.4.2.22, 2.4.2.7, 2.4.2.8
   PRPP + Guanine -> PPi + H+ + GMP  (cytosol)
   Genes: 1584

24. ATP:GMP phosphotransferase, EC 2.7.4.8
   ATP + H+ + GMP <-> ADP + GDP  (cytosol)
   Genes: 101

25. Inosine 5'-monophosphate phosphohydrolase, EC 3.1.3.5, 3.1.3.99
   H2O + IMP -> Phosphate + Inosine  (cytosol)
   Genes: 849 or 498 or 684

26. IMP:NAD+ oxidoreductase, EC 1.1.1.205
   H2O + NAD + IMP <-> NADH + H+ + XMP  (cytosol)
   Genes: 2681

27. Xanthosine 5'-phosphate phosphohydrolase, EC 3.1.3.5
   H2O + XMP -> Phosphate + Xanthosine  (cytosol)
   Genes: 684 or 849 or 498

28. hypoxanthine:NAD+ oxidoreductase, EC 1.17.1.4
   H2O + NAD + HYXN <-> NADH + H+ + XAN  (cytosol)
   Genes: 1511 or 1511 or 1510 or 2831

29. xanthine:NAD+ oxidoreductase, EC 1.1.1.204, 1.17.1.4
   H2O + NAD + XAN -> NADH + H+ + Urate  (cytosol)
   Genes: 2831 or (1510 and 1511 and 1511)

30. Urate:oxygen oxidoreductase, EC 1.7.3.3
   H2O + O2 + Urate -> H2O2 + 5-Hydroxyisourate  (cytosol)

31. 5-Hydroxyisourate amidohydrolase, EC 3.5.2.17
   H2O + 5-Hydroxyisourate -> H+ + 5-Hydroxy-2-oxo-4-ureido-2,5-dihydro-1H-imidazole-5-carboxylate  (cytosol)
   Genes: 1507

32. 5-hydroxy-2-oxo-4-ureido-2,5-dihydro-1H-imidazole-5-carboxylate carboxy-lyase [(S)-allantoin-forming], EC 4.1.1.97
   H+ + 5-Hydroxy-2-oxo-4-ureido-2,5-dihydro-1H-imidazole-5-carboxylate -> CO2 + (S)-(+)-allantoin  (cytosol)
   Genes: 1508

33. (S)(+)-Allantoin amidohydrolase, EC 3.5.2.5
   H2O + (S)-(+)-allantoin -> H+ + Allantoate  (cytosol)

34. allantoate amidinohydrolase (decarboxylating), EC 3.5.3.9
   H2O + 2 H+ + Allantoate <-> CO2 + NH3 + Ureidoglycine  (cytosol)

35. rxn04457
   5-Hydroxy-2-oxo-4-ureido-2,5-dihydro-1H-imidazole-5-carboxylate -> CO2 + (R)-Allantoin  (cytosol)

36. urate,NADH:oxygen oxidoreductase (5-hydroxyisourate forming), EC 1.14.13.113
   NADH + O2 + H+ + Urate -> H2O + NAD + 5-Hydroxyisourate  (cytosol)

37. Adenine aminohydrolase, EC 3.5.4.2
   H2O + H+ + Adenine <-> NH3 + HYXN  (cytosol)

38. inosine:phosphate alpha-D-ribosyltransferase, EC 2.4.2.1, 2.4.2.15
   HYXN + Ribose 1-phosphate -> Phosphate + Inosine  (cytosol)

39. Guanine aminohydrolase, EC 3.5.4.3
   H2O + H+ + Guanine -> NH3 + XAN  (cytosol)
   Genes: 1506

40. guanosine:phosphate alpha-D-ribosyltransferase, EC 2.4.2.1, 2.4.2.15
   Guanine + Ribose 1-phosphate -> Phosphate + Guanosine  (cytosol)

41. ATP:AMP phosphotransferase, EC 2.7.4.3
   ATP + AMP + H+ <-> 2 ADP  (cytosol)
   Genes: 2561

42. ATP:GDP phosphotransferase, EC 2.7.4.6
   ATP + GDP <-> ADP + GTP  (cytosol)
   Genes: 2695

43. Adenosine 5'-monophosphate phosphohydrolase, EC 3.1.3.5
   H2O + AMP -> Phosphate + Adenosine  (cytosol)
   Genes: 684 or 3870

44. Adenosine aminohydrolase, EC 3.5.4.4
   H2O + H+ + Adenosine -> NH3 + Inosine  (cytosol)
   Genes: 1516 or 2845

45. Adenosine:phosphate alpha-D-ribosyltransferase, EC 2.4.2.1
   Phosphate + Adenosine <-> Adenine + Ribose 1-phosphate  (cytosol)

46. P1,P4-bis(5'-adenosyl)-tetraphosphate nucleotidebisphosphohydrolase, EC 3.6.1.41
   H2O + AppppA -> 2 ADP  (cytosol)
   Genes: 759

47. GDP phosphohydrolase, EC 3.6.1.42, 3.6.1.5, 3.6.1.6
   H2O + GDP -> Phosphate + 2 H+ + GMP  (cytosol)
   Genes: 476

48. ADPribose ribophosphohydrolase, EC 3.6.1.-, 3.6.1.13, 3.6.1.21
   H2O + ADPribose -> AMP + 2 H+ + ribose-5-phosphate  (cytosol)
   Genes: 651 or 1417

49. 2'-Deoxyadenosine 5'-diphosphate:oxidized-thioredoxin 2'-oxidoreductase, EC 1.17.4.1
   ADP + trdrd -> H2O + dADP + trdox  (cytosol)
   Genes: 2111 or 2110

50. ATP:dAMP phosphotransferase, EC 2.7.4.11, 2.7.4.3
   ATP + H+ + dAMP <-> ADP + dADP  (cytosol)
   Genes: 2561

51. dATP:pyruvate 2-O-phosphotransferase, EC 2.7.1.40
   Pyruvate + dATP <-> Phosphoenolpyruvate + H+ + dADP  (cytosol)
   Genes: 2326

52. dGTP:pyruvate 2-O-phosphotransferase, EC 2.7.1.40
   Pyruvate + dGTP <-> Phosphoenolpyruvate + H+ + dGDP  (cytosol)
   Genes: 2326

53. ATP:(d)GMP phosphotransferase, EC 2.7.4.12, 2.7.4.8
   ATP + H+ + dGMP <-> ADP + dGDP  (cytosol)
   Genes: 101

54. ATP:dGDP phosphotransferase, EC 2.7.4.6
   ATP + dGDP <-> ADP + dGTP  (cytosol)
   Genes: 2695

55. dGTP triphosphohydrolase, EC 3.1.5.1
   H2O + dGTP <-> Deoxyguanosine + Triphosphate  (cytosol)
   Genes: 2224

56. 2'-Deoxyguanosine 5'-triphosphate diphosphohydrolase, EC 3.6.1.-, 3.6.1.19
   H2O + dGTP -> PPi + 2 H+ + dGMP  (cytosol)
   Genes: 775

57. 2'-Deoxyguanosine 5'-monophosphate phosphohydrolase, EC 3.1.3.5
   H2O + dGMP -> Phosphate + Deoxyguanosine  (cytosol)
   Genes: 684 or 849 or 498

58. ATP:dADP phosphotransferase, EC 2.7.4.6
   ATP + dADP <-> ADP + dATP  (cytosol)
   Genes: 2695

59. ATP:sulfate adenylyltransferase, EC 2.7.7.4
   ATP + Sulfate -> PPi + APS  (cytosol)
   Genes: 1235 or 1232

60. ATP:adenylylsulfate 3'-phosphotransferase, EC 2.7.1.25
   ATP + APS -> ADP + 3-phosphoadenylylsulfate + H+  (cytosol)
   Genes: 1234

61. GTP:pyruvate 2-O-phosphotransferase, EC 2.7.1.40
   Pyruvate + GTP -> GDP + Phosphoenolpyruvate + H+  (cytosol)
   Genes: 2326

62. ATP:GTP 3'-diphosphotransferase, EC 2.7.6.5
   ATP + GTP -> AMP + 2 H+ + Guanosine 5'-triphosphate,3'-diphosphate  (cytosol)
   Genes: 103 or 774

63. Guanosine 3'-diphosphate 5'-triphosphate 5'-phosphohydrolase, EC 3.6.1.11, 3.6.1.40
   H2O + Guanosine 5'-triphosphate,3'-diphosphate -> Phosphate + H+ + Guanosine 3',5'-bis(diphosphate)  (cytosol)
   Genes: 498

64. guanosine-3',5'-bis(diphosphate) 3'-diphosphohydrolase, EC 3.1.7.2
   H2O + Guanosine 3',5'-bis(diphosphate) -> PPi + GDP  (cytosol)
   Genes: 103

65. ATP diphosphate-lyase (cyclizing; 3',5'-cyclic-AMP-forming), EC 4.6.1.1
   ATP -> PPi + H+ + cAMP  (cytosol)
   Genes: 404 or 2823

66. Adenosine 3',5'-phosphate 5'-nucleotidohydrolase, EC 3.1.4.17, 3.1.4.53
   H2O + cAMP <-> AMP + H+  (cytosol)
   Genes: 653

67. GTP phosphohydrolase (vesicle-releasing), EC 3.6.1.15, 3.6.1.5, 3.6.5.1
   H2O + GTP -> Phosphate + GDP + H+  (cytosol)
   Genes: 481

68. 2'-Deoxyadenosine 5'-monophosphate phosphohydrolase, EC 3.1.3.5
   H2O + dAMP -> Phosphate + Deoxyadenosine  (cytosol)
   Genes: 684 or 849 or 498

69. Deoxyadenosine aminohydrolase, EC 3.5.4.4
   H2O + H+ + Deoxyadenosine -> NH3 + Deoxyinosine  (cytosol)
   Genes: 1516 or 2845

70. GTP diphosphohydrolase (diphosphate-forming), EC 3.6.1.19, 3.6.1.8
   H2O + GTP -> PPi + 2 H+ + GMP  (cytosol)
   Genes: 775

71. 2'-Deoxyguanosine 5'-diphosphate:oxidized-thioredoxin 2'-oxidoreductase, EC 1.17.4.1
   GDP + trdrd -> H2O + dGDP + trdox  (cytosol)
   Genes: 2127 or 500 or 1266 or 2111 or 2110

72. ATP diphosphohydrolase (diphosphate-forming), EC 3.6.1.8
   H2O + ATP -> PPi + AMP + 2 H+  (cytosol)
   Genes: 775

73. ATP:dIDP phosphotransferase, EC 2.7.4.6
   ATP + dIDP <-> ADP + dITP  (cytosol)
   Genes: 2695

74. 2'-Deoxyinosine-5'-triphosphate pyrophosphohydrolase, EC 3.6.1.-, 3.6.1.19
   H2O + dITP -> PPi + 2 H+ + dIMP  (cytosol)
   Genes: 916

75. (S)-ureidoglycolate amidohydrolase (decarboxylating), EC 3.5.1.116, 3.5.3.19
   H2O + 2 H+ + Ureidoglycolate -> CO2 + 2 NH3 + Glyoxalate  (cytosol)

76. adenosine 3'-phosphate phosphohydrolase, EC 3.1.3.6
   H2O + 3'-AMP -> Phosphate + Adenosine  (cytosol)

77. Inosine 5'-triphosphate pyrophosphohydrolase, EC 3.6.1.-, 3.6.1.19, 3.6.1.8
   H2O + ITP -> PPi + 2 H+ + IMP  (cytosol)
   Genes: 916

78. ATP:IDP phosphotransferase, EC 2.7.4.6
   ATP + IDP <-> ADP + ITP  (cytosol)
   Genes: 2695

79. ITP phosphohydrolase, EC 3.6.1.-, 3.6.1.15, 3.6.1.5
   H2O + ITP -> Phosphate + H+ + IDP  (cytosol)
   Genes: 3869

Genes: 1584, 1750, 2569, 1511, 1510, 2831, 916, 653, 1234, 103, 2561, 684, 849, 498, 2326, 2680, 2886, 2439, 2695, 3870, 516, 2224, 759, 101, 2120, 476, 3838, 505, 651, 1417, 3840, 2111, 2110, 1235, 1232, 774, 404, 2823, 2134, 2681, 481, 775, 1000, 3869, 2127, 500, 1266, 1507, 1506, 506, 2135, 1516, 2845, 1508